# Cardiolipin Biosynthesis CL(15:0/18:0/i-22:0/24:0) (SMP0299924)

Organism: Mus musculus
Category: Metabolite Pathway / Metabolic

## Description
Cardiolipin (CL) is an important component of the inner mitochondrial membrane where it constitutes about 20% of the total lipid composition. It is essential for the optimal function of numerous enzymes that are involved in mitochondrial energy metabolism (Wikipedia). Cardiolipin biosynthesis occurs mainly in the mitochondria, but there also exists an alternative synthesis route for CDP-diacylglycerol that takes place in the endoplasmic reticulum. This second route may supplement this pathway. All membrane-localized enzymes are coloured dark green in the image. First, dihydroxyacetone phosphate (or glycerone phosphate) from glycolysis is used by the cytosolic enzyme glycerol-3-phosphate dehydrogenase [NAD(+)] to synthesize sn-glycerol 3-phosphate. Second, the mitochondrial outer membrane enzyme glycerol-3-phosphate acyltransferase esterifies an acyl-group to the sn-1 position of sn-glycerol 3-phosphate to form 1-acyl-sn-glycerol 3-phosphate (lysophosphatidic acid or LPA). Third, the enzyme 1-acyl-sn-glycerol-3-phosphate acyltransferase converts LPA into phosphatidic acid (PA or 1,2-diacyl-sn-glycerol 3-phosphate) by esterifying an acyl-group to the sn-2 position of the glycerol backbone. PA is then transferred to the inner mitochondrial membrane to continue cardiolipin synthesis. Fourth, magnesium-dependent phosphatidate cytidylyltransferase catalyzes the conversion of PA into CDP-diacylglycerol. Fifth, CDP-diacylglycerol--glycerol-3-phosphate 3-phosphatidyltransferase synthesizes phosphatidylglycerophosphate (PGP). Sixth, phosphatidylglycerophosphatase and protein-tyrosine phosphatase dephosphorylates PGP to form phosphatidylglycerol (PG). Last, cardiolipin synthase catalyzes the synthesis of cardiolipin by transferring a phosphatidyl group from a second CDP-diacylglycerol to PG. It requires a divalent metal cation cofactor.

## Proteins
Glycerol-3-phosphate dehydrogenase [NAD(+)], cytoplasmic (Gpd1, P13707); Glycerol-3-phosphate dehydrogenase [NAD(+)], cytoplasmic (Gpd1, Q5DTS5); 1-Acyl-sn-glycerol-3-phosphate acyltransferase epsilon (Agpat5, Q9D1E8); 1-acyl-sn-glycerol-3-phosphate acyltransferase epsilon (Agpat5, Q8CGN6); Phosphatidate cytidylyltransferase 2 (Cds2, Q99L43); Phosphatidate cytidylyltransferase 2 (Cds2, Q6NSU1); CDP-diacylglycerol--glycerol-3-phosphate 3-phosphatidyltransferase, mitochondrial (Pgs1, Q8BHF7); CDP-diacylglycerol--glycerol-3-phosphate 3-phosphatidyltransferase, mitochondrial (Pgs1, Q8R4R7); Phosphatidylglycerophosphatase and protein-tyrosine phosphatase 1 (Ptpmt1, Q66GT5); Phosphatidylglycerophosphatase and protein-tyrosine phosphatase 1 (Ptpmt1, Q9D622); Glycerol-3-phosphate acyltransferase; Cardiolipin synthase

## Genes in the diagram
Gpam, Crls1

## Metabolites
CDP-DG(15:0/15:0); Coenzyme A; Cytidine monophosphate; Cytidine triphosphate; Dihydroxyacetone phosphate; Glycerol 3-phosphate; Hydrogen Ion; LysoPA(15:0/0:0); NAD; NADH; Oleoyl-CoA; PA(15:0/15:0); PG(16:0/16:0); PGP(15:0/15:0); Phosphate; Pyrophosphate; Tetradecanoyl-CoA ; Water

## Reactions among these elements
1. Dihydroxyacetone phosphate + NADH => Glycerol 3-phosphate + NAD; catalysed by Glycerol-3-phosphate dehydrogenase [NAD(+)], cytoplasmic (Gpd1)
2. CDP-DG(15:0/15:0) + Glycerol 3-phosphate => PGP(15:0/15:0) + Cytidine monophosphate; catalysed by CDP-diacylglycerol--glycerol-3-phosphate 3-phosphatidyltransferase, mitochondrial

## References
PMID 3027100, PMID 3755721, PMID 3015943, PMID 1721057, PMID 16682971, PMID 16141072